A KEGG organism pathway
Organism: Haloarcula sp. CBA1115 (Prokaryotes > Archaea > Methanobacteriota > Haloarcula)
Projected from a reference pathway through KEGG orthologs, so not all of it need apply to this organism.

Reaction sequence 1:
(1) UMP <=> UDP. ATP + UMP <=> ADP + UDP (R00158, EC 2.7.4.22). Catalysed by uridylate kinase: SG26_10070.
(2) UDP <=> UTP. ATP + UDP <=> ADP + UTP (R00156, EC 2.7.4.6). Catalysed by nucleoside-diphosphate kinase: SG26_12150.
(3) UTP => CTP. ATP + UTP + Ammonia <=> ADP + Orthophosphate + CTP (R00571, EC 6.3.4.2). Catalysed by CTP synthase: SG26_11330. Alternatively: ATP + UTP + L-Glutamine + H2O <=> ADP + Orthophosphate + CTP + L-Glutamate (R00573, EC 6.3.4.2). Catalysed by CTP synthase: SG26_11330.
(4) CTP <=> CDP. ATP + CDP <=> ADP + CTP (R00570, EC 2.7.4.6). Catalysed by nucleoside-diphosphate kinase: SG26_12150.

Reaction sequence 2:
(1) IMP => N6-(1,2-Dicarboxyethyl)-AMP. GTP + IMP + L-Aspartate <=> GDP + Orthophosphate + N6-(1,2-Dicarboxyethyl)-AMP (R01135, EC 6.3.4.4). Catalysed by adenylosuccinate synthase: SG26_01910.
(2) N6-(1,2-Dicarboxyethyl)-AMP => AMP. N6-(1,2-Dicarboxyethyl)-AMP <=> Fumarate + AMP (R01083, EC 4.3.2.2). Catalysed by adenylosuccinate lyase: SG26_12530.
(3) AMP <=> ADP. ATP + AMP <=> 2 ADP (R00127, EC 2.7.4.3). Catalysed by adenylate kinase: SG26_10795; adenylate kinase: SG26_13360.
(4) ADP <=> ATP. ATP + NDP <=> ADP + Nucleoside triphosphate (R00331, EC 2.7.4.6). Catalysed by nucleoside-diphosphate kinase: SG26_12150.

Reaction sequence 3:
(1) ADP => dADP. dADP + Thioredoxin disulfide + H2O <=> Thioredoxin + ADP (R02017, EC 1.17.4.1). Catalysed by ribonucleoside-diphosphate reductase alpha chain: SG26_03400.
(2) dADP <=> dATP. ATP + dADP <=> ADP + dATP (R01137, EC 2.7.4.6). Catalysed by nucleoside-diphosphate kinase: SG26_12150.
(3) New starting compound: GDP => dGDP. dGDP + Thioredoxin disulfide + H2O <=> GDP + Thioredoxin (R02019, EC 1.17.4.1). Catalysed by ribonucleoside-diphosphate reductase alpha chain: SG26_03400.
(4) dGDP <=> dGTP. ATP + dGDP <=> ADP + dGTP (R01857, EC 2.7.4.6). Catalysed by nucleoside-diphosphate kinase: SG26_12150.
(5) New starting compound: CDP => dCDP. dCDP + Thioredoxin disulfide + H2O <=> Thioredoxin + CDP (R02024, EC 1.17.4.1). Catalysed by ribonucleoside-diphosphate reductase alpha chain: SG26_03400.
(6) dCDP <=> dCTP. ATP + dCDP <=> ADP + dCTP (R02326, EC 2.7.4.6). Catalysed by nucleoside-diphosphate kinase: SG26_12150.
(7) New starting compound: UDP <=> dUDP. dUDP + Thioredoxin disulfide + H2O <=> Thioredoxin + UDP (R02018, EC 1.17.4.1). Catalysed by ribonucleoside-diphosphate reductase alpha chain: SG26_03400.
(8) dUDP <=> dUTP. ATP + dUDP <=> ADP + dUTP (R02331, EC 2.7.4.6). Catalysed by nucleoside-diphosphate kinase: SG26_12150.

Reaction sequence 4:
(1) UDP <=> dUDP. Reaction R02018 (SG26_03400), as in step 7 of reaction sequence 3.
(2) dUDP <=> dUTP. Reaction R02331 (SG26_12150), as in step 8 of reaction sequence 3.
(3) dUTP => dUMP. dUTP + H2O <=> dUMP + Diphosphate (R02100, EC 3.6.1.23). Catalysed by dUTP diphosphatase: SG26_05715.
(4) dUMP => dTMP. 5,10-Methylenetetrahydrofolate + dUMP + NADPH + H+ <=> Tetrahydrofolate + dTMP + NADP+ (R06613, EC 2.1.1.148). Catalysed by thymidylate synthase (FAD): SG26_16550.
(5) dTMP => dTDP. ATP + dTMP <=> ADP + dTDP (R02094, EC 2.7.4.9). Catalysed by dTMP kinase: SG26_10510.
(6) dTDP <=> dTTP. ATP + dTDP <=> ADP + dTTP (R02093, EC 2.7.4.6). Catalysed by nucleoside-diphosphate kinase: SG26_12150.

Reaction sequence 5 (genes listed for only part of it):
(1) IMP => Xanthosine 5'-phosphate. IMP + NAD+ + H2O <=> Xanthosine 5'-phosphate + NADH + H+ (R01130, EC 1.1.1.205). Catalysed by IMP dehydrogenase: SG26_14980, SG26_17880.
(2) Xanthosine 5'-phosphate => GMP. ATP + Xanthosine 5'-phosphate + Ammonia <=> AMP + Diphosphate + GMP (R01230, EC 6.3.5.2). Catalysed by GMP synthase (glutamine-hydrolysing): SG26_03725, SG26_08870, SG26_11335. Alternatively: ATP + Xanthosine 5'-phosphate + L-Glutamine + H2O <=> AMP + Diphosphate + GMP + L-Glutamate (R01231, EC 6.3.5.2). Catalysed by GMP synthase (glutamine-hydrolysing): SG26_03725, SG26_08870, SG26_11335.
(3) GMP <=> GDP. Reaction R00332. No gene is listed for this step.
(4) GDP <=> GTP. ATP + GDP <=> ADP + GTP (R00330, EC 2.7.4.6). Catalysed by nucleoside-diphosphate kinase: SG26_12150.

Further reactions:
  IMP => Inosine. IMP + H2O <=> Inosine + Orthophosphate (R01126, EC 3.1.3.5). Catalysed by 5'-nucleotidase: SG26_12935; 5'/3'-nucleotidase: SG26_13440; 5'-nucleotidase / UDP-sugar diphosphatase: SG26_09345.
  AMP => Adenosine. AMP + H2O <=> Adenosine + Orthophosphate (R00183, EC 3.1.3.5). Catalysed by 5'-nucleotidase: SG26_12935; 5'/3'-nucleotidase: SG26_13440; 5'-nucleotidase / UDP-sugar diphosphatase: SG26_09345.
  GMP => Guanosine. GMP + H2O <=> Guanosine + Orthophosphate (R01227, EC 3.1.3.5). Catalysed by 5'-nucleotidase: SG26_12935; 5'/3'-nucleotidase: SG26_13440; 5'-nucleotidase / UDP-sugar diphosphatase: SG26_09345.
  Guanosine <=> Guanine. Guanosine + Orthophosphate <=> Guanine + alpha-D-Ribose 1-phosphate (R02147, EC 2.4.2.15). Catalysed by guanosine phosphorylase: SG26_11170.
  Adenine <=> AMP. AMP + Diphosphate <=> Adenine + 5-Phospho-alpha-D-ribose 1-diphosphate (R00190, EC 2.4.2.7). Catalysed by adenine phosphoribosyltransferase: SG26_04615, SG26_11550.
  dGMP => Deoxyguanosine. dGMP + H2O <=> Deoxyguanosine + Orthophosphate (R01968, EC 3.1.3.5). Catalysed by 5'-nucleotidase: SG26_12935; 5'/3'-nucleotidase: SG26_13440; 5'-nucleotidase / UDP-sugar diphosphatase: SG26_09345.
  Uracil => UMP. UMP + Diphosphate <=> Uracil + 5-Phospho-alpha-D-ribose 1-diphosphate (R00966, EC 2.4.2.9). Catalysed by uracil phosphoribosyltransferase: SG26_07375.
  UMP => Uridine. UMP + H2O <=> Uridine + Orthophosphate (R00963, EC 3.1.3.5). Catalysed by 5'-nucleotidase: SG26_12935; 5'/3'-nucleotidase: SG26_13440; 5'-nucleotidase / UDP-sugar diphosphatase: SG26_09345.
  Uridine <=> Uracil. Uridine + Orthophosphate <=> Uracil + alpha-D-Ribose 1-phosphate (R01876, EC 2.4.2.3). Catalysed by uridine phosphorylase: SG26_13725.
  CMP => Cytidine. CMP + H2O <=> Cytidine + Orthophosphate (R00511, EC 3.1.3.5). Catalysed by 5'-nucleotidase: SG26_12935; 5'/3'-nucleotidase: SG26_13440; 5'-nucleotidase / UDP-sugar diphosphatase: SG26_09345.
  CMP <=> CDP. ATP + CMP <=> ADP + CDP (R00512, EC 2.7.4.25). Catalysed by CMP/dCMP kinase: SG26_10785.
  Cytidine => Uridine. Cytidine + H2O <=> Uridine + Ammonia (R01878, EC 3.5.4.5). Catalysed by cytidine deaminase: SG26_13730.
  dUMP => dUDP. ATP + dUMP <=> ADP + dUDP (R02098, EC 2.7.4.9). Catalysed by dTMP kinase: SG26_10510.
  dUMP => Deoxyuridine. dUMP + H2O <=> Deoxyuridine + Orthophosphate (R02102, EC 3.1.3.5). Catalysed by 5'-nucleotidase: SG26_12935; 5'/3'-nucleotidase: SG26_13440; 5'-nucleotidase / UDP-sugar diphosphatase: SG26_09345.
  dCMP => Deoxycytidine. dCMP + H2O <=> Deoxycytidine + Orthophosphate (R01664, EC 3.1.3.5). Catalysed by 5'-nucleotidase: SG26_12935; 5'/3'-nucleotidase: SG26_13440; 5'-nucleotidase / UDP-sugar diphosphatase: SG26_09345.
  dCMP <=> dCDP. ATP + dCMP <=> ADP + dCDP (R01665, EC 2.7.4.25). Catalysed by CMP/dCMP kinase: SG26_10785.
  Deoxycytidine => Deoxyuridine. Deoxycytidine + H2O <=> Deoxyuridine + Ammonia (R02485, EC 3.5.4.5). Catalysed by cytidine deaminase: SG26_13730.
  dCTP => dUTP. dCTP + H2O <=> dUTP + Ammonia (R02325, EC 3.5.4.13). Catalysed by dCTP deaminase: SG26_04070.
  dTMP => Thymidine. dTMP + H2O <=> Thymidine + Orthophosphate (R01569, EC 3.1.3.5). Catalysed by 5'-nucleotidase: SG26_12935; 5'/3'-nucleotidase: SG26_13440; 5'-nucleotidase / UDP-sugar diphosphatase: SG26_09345.
  Xanthosine 5'-phosphate => Xanthosine. Xanthosine 5'-phosphate + H2O <=> Xanthosine + Orthophosphate (R02719, EC 3.1.3.5). Catalysed by 5'-nucleotidase: SG26_12935; 5'/3'-nucleotidase: SG26_13440; 5'-nucleotidase / UDP-sugar diphosphatase: SG26_09345.
  XTP => Xanthosine 5'-phosphate. XTP + H2O <=> Xanthosine 5'-phosphate + Diphosphate (R02720, EC 3.6.1.66). Catalysed by XTP/dITP diphosphohydrolase: SG26_06990.
  dIDP <=> dITP. ATP + dIDP <=> ADP + dITP (R03530, EC 2.7.4.6). Catalysed by nucleoside-diphosphate kinase: SG26_12150.
  dITP => 2'-Deoxyinosine 5'-phosphate. dITP + H2O <=> 2'-Deoxyinosine 5'-phosphate + Diphosphate (R03531, EC 3.6.1.66). Catalysed by XTP/dITP diphosphohydrolase: SG26_06990.
  2'-Deoxyinosine 5'-phosphate => Deoxyinosine. 2'-Deoxyinosine 5'-phosphate + H2O <=> Deoxyinosine + Orthophosphate (R12958, EC 3.1.3.5). Catalysed by 5'-nucleotidase: SG26_12935; 5'/3'-nucleotidase: SG26_13440; 5'-nucleotidase / UDP-sugar diphosphatase: SG26_09345.
  IDP <=> ITP. ATP + IDP <=> ADP + ITP (R00722, EC 2.7.4.6). Catalysed by nucleoside-diphosphate kinase: SG26_12150.
  dAMP <=> dADP. ATP + dAMP <=> ADP + dADP (R01547, EC 2.7.4.3). Catalysed by adenylate kinase: SG26_10795; adenylate kinase: SG26_13360.
  dAMP => Deoxyadenosine. dAMP + H2O <=> Deoxyadenosine + Orthophosphate (R02088, EC 3.1.3.5). Catalysed by 5'-nucleotidase: SG26_12935; 5'/3'-nucleotidase: SG26_13440; 5'-nucleotidase / UDP-sugar diphosphatase: SG26_09345.

Name of this pathway: Nucleotide metabolism - Haloarcula sp. CBA1115
KEGG pathway hab01232
Class: Pathway map

Modules complete in this genome:
  Adenine ribonucleotide biosynthesis, IMP => ADP,ATP (M00049)
  Pyrimidine ribonucleotide biosynthesis, UMP => UDP/UTP,CDP/CTP (M00052)
